bin_169 (David-Lee86/min-com-choc): L-arginine biosynthesis I (via L-ornithine)
Organism: an organism or community that the file does not name
4 reactions and 11 genes.

1. Carbon-dioxide:L-glutamine amido-ligase (ADP-forming,
   2 ATP + L-glutamine + hydrogencarbonate + H2O -> L-glutamate + carbamoyl phosphate + 2 ADP + phosphate + 2 H+  (cytosol)
   Genes: (bin_169_contig20_52378_54366_-) or (bin_169_contig20_55615_56658_-) or (bin_169_contig20_54339_55601_-)

2. Carbamoyl-phosphate:L-ornithine carbamoyltransferase
   L-ornithine + carbamoyl phosphate <-> H+ + L-citrulline + phosphate  (cytosol)
   Genes: (bin_169_contig52_115293_115691_-) or (bin_169_contig52_115703_116032_-)

3. L-Citrulline:L-aspartate ligase (AMP-forming)
   L-aspartate + L-citrulline + ATP -> H+ + L-arginino-succinate + diphosphate + AMP  (cytosol)
   Genes: (bin_169_contig6_108262_108864_+) or (bin_169_contig6_108861_109472_+)

4. N-(L-Argininosuccinate) arginie-lyase
   L-arginino-succinate -> L-arginine + fumarate  (cytosol)
   Genes: (bin_169_contig6_109478_109828_+) or (bin_169_contig6_110393_110851_+) or (bin_169_contig42_5475_6902_-) or (bin_169_contig6_109855_110430_+)